Dioxin degradation in Yersinia pestis A1122
Subsystem of Path2Models BMID000000140738, a genome-scale metabolic model of Yersinia pestis A1122. It holds 6 reactions and 3 genes.
The model assigns no subsystems; reactions are grouped by the KEGG pathway of their KEGG reaction, so a group may be only a fragment of its pathway. Arrows are two-way because the pipeline did not curate directions.

1. acetaldehyde:NAD+ oxidoreductase (CoA-acetylating), EC 1.2.1.10
   H(+) + NADH(2-) + acetyl-CoA(4-) ⇌ CoA + acetaldehyde + NAD(+)  (intracellular)
   Genes: A1122_15255
   KEGG R00228

2. biphenyl,NADH2:oxygen oxidoreductase (2,3-hydroxylating), EC 1.14.12.18
   H(+) + NADH(2-) + biphenyl + dioxygen ⇌ (1S,2R)-3-phenylcyclohexa-3,5-diene-1,2-diol + NAD(+)  (intracellular)
   Genes: A1122_00360
   KEGG R05263

3. biphenyl,NADH:oxygen oxidoreductase (2,3-hydroxylating), EC 1.14.12.18
   H(+) + biphenyl + dioxygen + NADPH ⇌ (1S,2R)-3-phenylcyclohexa-3,5-diene-1,2-diol + NADP(+)  (intracellular)
   Genes: A1122_00360
   KEGG R05264

4. R05262, EC 1.14.12.18
   H(+) + dioxygen + NADPH + 4-chlorobiphenyl ⇌ NADP(+) + (1S,2R)-3-(4-chlorophenyl)cyclohexa-3,5-diene-1,2-diol  (intracellular)
   Genes: A1122_00360
   KEGG R05262

5. biphenyl,NADH:oxygen oxidoreductase (2,3-hydroxylating), EC 1.14.12.18
   H(+) + NADH(2-) + dioxygen + 4-chlorobiphenyl ⇌ (1S,2R)-3-(4-chlorophenyl)cyclohexa-3,5-diene-1,2-diol + NAD(+)  (intracellular)
   Genes: A1122_00360
   KEGG R05261

6. R03966, EC 5.3.2.-, 5.3.2.6
   (3E)-2-oxohex-3-enedioate ⇌ (3E)-2-oxohex-3-enedioate  (intracellular)
   Genes: A1122_05875
   KEGG R03966

Genes: A1122_05875, A1122_15255, A1122_00360